One subsystem of P1_C1 (Mvgnu/glyclact), a genome-scale metabolic model of an organism or community that the file does not name: 96 reactions and 109 genes.
The model file names no subsystems; reactions are grouped by the subsystem or pathway that their identifiers have in BiGG, VMH, KEGG or MetaCyc, so a group may be only a fragment of its pathway.

1. Calcium (Ca+2) transport out via proton antiport (periplasm)
   Calcium [cytosol] + H+ [periplasm] -> Calcium [periplasm] + H+ [cytosol]
   Genes: PJILOCCA_02249

2. Calcium / sodium antiporter (1:1)
   Calcium [cytosol] + Sodium [periplasm] <-> Calcium [periplasm] + Sodium [cytosol]
   Genes: PJILOCCA_03146

3. Cuprous Oxidase (Cu+1), EC 1.16.3
   4 Cu+ + 4 H+ + O2 -> 4 Copper + 2 H2O  (periplasm)
   Genes: PJILOCCA_03383

4. Copper transport in via permease (no H+)
   Copper [periplasm] -> Copper [cytosol]
   Genes: PJILOCCA_02975

5. Copper (Cu+2) ABC transporter (periplasm), EC 3.6.3.4
   ATP [cytosol] + Copper [cytosol] + H2O [cytosol] -> ADP [cytosol] + Copper [periplasm] + H+ [cytosol] + Phosphate [cytosol]
   Genes: PJILOCCA_01539 or PJILOCCA_01973

6. Cyanide sulfurtransferase (periplasmic), EC 2.8.1.1
   Hydrogen cyanide + Thiosulfate -> H+ + Sulfite + Thiocyanate  (periplasm)
   Genes: PJILOCCA_00270 or PJILOCCA_02675

7. 23dhbsz3  Fe III import
   2-3-dihydroxybenzoylserine trimer-Fe-III [extracellular space] + H+ [periplasm] -> 2-3-dihydroxybenzoylserine trimer-Fe-III [periplasm] + H+ [cytosol]
   Genes: (PJILOCCA_02612 and PJILOCCA_02949 and PJILOCCA_02950) or (PJILOCCA_00991 and PJILOCCA_02612 and PJILOCCA_02949 and PJILOCCA_02950) or (PJILOCCA_02478 and PJILOCCA_02612 and PJILOCCA_02949 and PJILOCCA_02950)

8. 23dhbsz3 Fe III transport via ABC system periplasm
   ATP [cytosol] + 2-3-dihydroxybenzoylserine trimer-Fe-III [periplasm] + H2O [cytosol] -> ADP [cytosol] + 2-3-dihydroxybenzoylserine trimer-Fe-III [cytosol] + H+ [cytosol] + Phosphate [cytosol]
   Genes: PJILOCCA_00982 and PJILOCCA_00984 and PJILOCCA_00985 and PJILOCCA_00986

9. Fe(III)-(2,3-dihydroxybenzoylserine)3 reductase via NADPH
   2 2-3-dihydroxybenzoylserine trimer-Fe-III + NADPH -> 2 2-3-dihydroxybenzoylserine trimer + 2 Fe2+ + 3 H+ + NADP+  (cytosol)
   Genes: PJILOCCA_03028

10. 23DHBS polymer hydrolase
   2-3-dihydroxybenzoylserine trimer + H2O -> 2-3-dihydroxybenzoylserine dimer + 2,3-dihydroxybenzoylserine + H+  (cytosol)
   Genes: PJILOCCA_00990

11. 23DHBS polymer hydrolase
   2-3-dihydroxybenzoylserine dimer + H2O -> 2 2,3-dihydroxybenzoylserine + H+  (cytosol)
   Genes: PJILOCCA_00990

12. Iron (Fe+2) transport out via proton antiport (periplasm)
   Fe2+ [cytosol] + H+ [periplasm] -> Fe2+ [periplasm] + H+ [cytosol]
   Genes: PJILOCCA_04256

13. Iron (II) transport via ABC system (periplasm)
   ATP [cytosol] + Fe2+ [periplasm] + H2O [cytosol] -> ADP [cytosol] + Fe2+ [cytosol] + H+ [cytosol] + Phosphate [cytosol]
   Genes: PJILOCCA_01475 or PJILOCCA_03768 or (PJILOCCA_04133 and PJILOCCA_04134 and PJILOCCA_04135 and PJILOCCA_04136)

14. Ferroxidase, EC 1.16.3.1
   4 Fe2+ + 4 H+ + O2 -> 4 Iron (Fe3+) + 2 H2O  (cytosol)
   Genes: PJILOCCA_00727

15. Iron (II) transport in via proton symport (periplasm)
   Fe2+ [periplasm] + H+ [periplasm] -> Fe2+ [cytosol] + H+ [cytosol]
   Genes: PJILOCCA_02266

16. Iron (+2) transport in via permease (no H+)
   Fe2+ [periplasm] -> Fe2+ [cytosol]
   Genes: PJILOCCA_02975

17. Ferroxidase, EC 1.16.3.1
   4 Fe2+ + 4 H+ + O2 -> 4 Iron (Fe3+) + 2 H2O  (periplasm)
   Genes: PJILOCCA_03383 or PJILOCCA_04645

18. Iron (III) transport via ABC system (periplasm to cytoplasm), EC 3.6.3.30
   ATP [cytosol] + Iron (Fe3+) [periplasm] + H2O [cytosol] -> ADP [cytosol] + Iron (Fe3+) [cytosol] + H+ [cytosol] + Phosphate [cytosol]
   Genes: PJILOCCA_01904 or (PJILOCCA_01904 and PJILOCCA_01905 and PJILOCCA_01906)

19. Fe3dhbzs3 Fe III reduction and offloading
   FADH2 + 2 2-3-dihydroxybenzoylserine trimer-Fe-III -> 2 2-3-dihydroxybenzoylserine trimer + FAD + 2 Fe2+ + 4 H+  (cytosol)
   Genes: PJILOCCA_00990

20. Fe3dhbzs3 Fe III reduction and offloading
   2 2-3-dihydroxybenzoylserine trimer-Fe-III + Reduced FMN -> 2 2-3-dihydroxybenzoylserine trimer + 2 Fe2+ + FMN C17H19N4O9P + 4 H+  (cytosol)
   Genes: PJILOCCA_00990

21. Fe3dhbzs3 Fe III reduction and offloading
   2 2-3-dihydroxybenzoylserine trimer-Fe-III + Reduced riboflavin -> 2 2-3-dihydroxybenzoylserine trimer + 2 Fe2+ + 4 H+ + Riboflavin C17H20N4O6  (cytosol)
   Genes: PJILOCCA_00990

22. FMNH2-dependent monooxygenase, EC 1.14.14.5
   Reduced FMN + Isethionic acid + O2 -> FMN C17H19N4O9P + Glycolaldehyde + H2O + H+ + Sulfite  (cytosol)
   Genes: PJILOCCA_00575 or PJILOCCA_02783

23. FMNH2-dependent monooxygenase (methanesulfonate), EC 1.14.14.34, 1.14.14.5
   Reduced FMN + Methanesulfonate + O2 -> Formaldehyde + FMN C17H19N4O9P + H2O + H+ + Sulfite  (cytosol)
   Genes: PJILOCCA_00575

24. FMNH2-dependent monooxygenase (ethanesulfonate)
   Ethanesulfonate + Reduced FMN + O2 -> Acetaldehyde + FMN C17H19N4O9P + H2O + H+ + Sulfite  (cytosol)
   Genes: PJILOCCA_00575

25. FMNH2-dependent monooxygenase (butanesulfonate), EC 1.14.14.5
   Butanesulfonate + Reduced FMN + O2 -> Butanal + FMN C17H19N4O9P + H2O + H+ + Sulfite  (cytosol)
   Genes: PJILOCCA_00575

26. FMNH2-dependent monooxygenase (sulfoacetate)
   Reduced FMN + O2 + Sulfoacetate -> FMN C17H19N4O9P + Glyoxylate + H2O + H+ + Sulfite  (cytosol)
   Genes: PJILOCCA_00575

27. Ferric-dicitrate reductase via nadph
   2 Fe(III)dicitrate + NADPH -> 4 Citrate + 2 Fe2+ + H+ + NADP+  (cytosol)
   Genes: PJILOCCA_03028

28. Iron transport from ferric-dicitrate via ABC system (periplasm)
   ATP [cytosol] + Fe(III)dicitrate [periplasm] + H2O [cytosol] -> ADP [cytosol] + 2 Citrate [cytosol] + Iron (Fe3+) [cytosol] + H+ [cytosol] + Phosphate [cytosol]
   Genes: PJILOCCA_00526 and PJILOCCA_00527 and PJILOCCA_00528

29. Ferric 2,3-dihydroxybenzoylserine transport via ABC system (periplasm)
   ATP [cytosol] + Ferric 2,3-dihydroxybenzoylserine [periplasm] + H2O [cytosol] -> ADP [cytosol] + Ferric 2,3-dihydroxybenzoylserine [cytosol] + H+ [cytosol] + Phosphate [cytosol]
   Genes: PJILOCCA_00982 and PJILOCCA_00984 and PJILOCCA_00985 and PJILOCCA_00986

30. Release of Fe(III) from ferric 2,3-dihydroxybenzoylserine
   Ferric 2,3-dihydroxybenzoylserine -> 2,3-dihydroxybenzoylserine + Iron (Fe3+)  (cytosol)

31. Fe-enterobactin transport via ABC system (periplasm), EC 3.6.3.34
   ATP [cytosol] + Fe-enterobactin [periplasm] + H2O [cytosol] -> ADP [cytosol] + Fe-enterobactin [cytosol] + H+ [cytosol] + Phosphate [cytosol]
   Genes: PJILOCCA_00982 and PJILOCCA_00984 and PJILOCCA_00985 and PJILOCCA_00986

32. Enterochelin Esterase (Fe containing)
   Fe-enterobactin + 3 H2O -> 3 2,3-dihydroxybenzoylserine + Iron (Fe3+) + 2 H+  (cytosol)
   Genes: PJILOCCA_00990

33. Enterochelin Esterase (Fe containing)
   Fe-enterobactin + H2O + H+ -> 2-3-dihydroxybenzoylserine trimer-Fe-III  (cytosol)
   Genes: PJILOCCA_00990

34. Fe-enterobactin reduction (Fe(III)-unloading)
   FADH2 + 2 Fe-enterobactin -> 2 Enterochelin + FAD + 2 Fe2+ + 2 H+  (cytosol)
   Genes: PJILOCCA_00990

35. Enterochelin Esterase, EC 3.1.1
   Enterochelin + 3 H2O -> 3 2,3-dihydroxybenzoylserine + 2 H+  (cytosol)
   Genes: PJILOCCA_00990

36. Enterobactin hydrolase
   Enterochelin + H2O -> 2-3-dihydroxybenzoylserine trimer  (cytosol)
   Genes: PJILOCCA_00990

37. Fe-enterobactin reduction (Fe(III)-unloading)
   2 Fe-enterobactin + Reduced FMN -> 2 Enterochelin + 2 Fe2+ + FMN C17H19N4O9P + 2 H+  (cytosol)
   Genes: PJILOCCA_00990

38. Fe-enterobactin reduction (Fe(III)-unloading)
   2 Fe-enterobactin + Reduced riboflavin -> 2 Enterochelin + 2 Fe2+ + 2 H+ + Riboflavin C17H20N4O6  (cytosol)
   Genes: PJILOCCA_00990

39. Fe-enterobactin reduction via nadph
   2 Fe-enterobactin + NADPH -> 2 Enterochelin + 2 Fe2+ + H+ + NADP+  (cytosol)
   Genes: PJILOCCA_03028

40. Enterochelin transport (secretion periplasm)
   Enterochelin [periplasm] + H+ [periplasm] -> Enterochelin [extracellular space] + H+ [cytosol]
   Genes: PJILOCCA_02971

41. Ferroxamine transport via ABC system (periplasm)
   ATP [cytosol] + Generic ferrioxamine-Fe-III [periplasm] + H2O [cytosol] -> ADP [cytosol] + Generic ferrioxamine-Fe-III [cytosol] + H+ [cytosol] + Phosphate [cytosol]
   Genes: (PJILOCCA_03404 and PJILOCCA_03406) or (PJILOCCA_00526 and PJILOCCA_00527 and PJILOCCA_00528) or (PJILOCCA_03404 and PJILOCCA_03405 and PJILOCCA_03406)

42. Ferroxamine reductase
   FADH2 + 2 Generic ferrioxamine-Fe-III -> FAD + 2 Fe2+ + 2 Ferroxamine minus Fe(3) + 2 H+  (cytosol)
   Genes: PJILOCCA_03457 or PJILOCCA_04568

43. Ferroxamine (minus Fe3) secretion (to periplasm)
   Ferroxamine minus Fe(3) [cytosol] + H+ [periplasm] -> Ferroxamine minus Fe(3) [periplasm] + H+ [cytosol]

44. Ferroxamine (minus Fe3) secretion (to extracellular)
   Ferroxamine minus Fe(3) [periplasm] + H+ [periplasm] -> Ferroxamine minus Fe(3) [extracellular space] + H+ [cytosol]

45. Ferroxamine reductase
   2 Generic ferrioxamine-Fe-III + Reduced FMN -> 2 Fe2+ + 2 Ferroxamine minus Fe(3) + FMN C17H19N4O9P + 2 H+  (cytosol)
   Genes: PJILOCCA_03457 or PJILOCCA_04568

46. Ferroxamine reductase
   2 Generic ferrioxamine-Fe-III + Reduced riboflavin -> 2 Fe2+ + 2 Ferroxamine minus Fe(3) + 2 H+ + Riboflavin C17H20N4O6  (cytosol)
   Genes: PJILOCCA_03457 or PJILOCCA_04568

47. Hydrogen sulfide oxidation
   Hydrogen sulfide + 2 O2 -> 2 H+ + Sulfate  (cytosol)
   Genes: none (spontaneous)

48. Mercury (Hg+2) ABC transporter (periplasm)
   ATP [cytosol] + H2O [cytosol] + Mercury charged 2 [cytosol] -> ADP [cytosol] + H+ [cytosol] + Mercury charged 2 [periplasm] + Phosphate [cytosol]
   Genes: PJILOCCA_01539

49. Mercury (Hg+2) transport out via proton antiport (periplasm)
   H+ [periplasm] + Mercury charged 2 [cytosol] -> H+ [cytosol] + Mercury charged 2 [periplasm]
   Genes: PJILOCCA_04256

50. Magnesium (+2) transport in via diffusion
   Magnesium [periplasm] -> Magnesium [cytosol]
   Genes: PJILOCCA_02417 or PJILOCCA_04593

51. Magnesium (Mg+2) ABC transporter (ubtake, periplasm), EC 3.6.3.2
   ATP [cytosol] + H2O [cytosol] + Magnesium [periplasm] -> ADP [cytosol] + H+ [cytosol] + Magnesium [cytosol] + Phosphate [cytosol]
   Genes: PJILOCCA_01553 or PJILOCCA_03581

52. Molybdate transport via ABC system (periplasm), EC 3.6.3.29
   ATP [cytosol] + H2O [cytosol] + Molybdate [periplasm] -> ADP [cytosol] + H+ [cytosol] + Molybdate [cytosol] + Phosphate [cytosol]
   Genes: PJILOCCA_01227 or (PJILOCCA_00794 and PJILOCCA_00795) or (PJILOCCA_01226 and PJILOCCA_01227) or (PJILOCCA_00793 and PJILOCCA_00794 and PJILOCCA_00795) or (PJILOCCA_03696 and PJILOCCA_03697 and PJILOCCA_03698 and PJILOCCA_03699) or (PJILOCCA_03696 and PJILOCCA_03697 and PJILOCCA_03698 and PJILOCCA_04258)

53. Nitrious oxide transport (diffusion)
   Nitrous oxide [periplasm] <-> Nitrous oxide [cytosol]
   Genes: none (spontaneous)

54. Sodium proton antiporter (H:NA is 1.5) (periplasm)
   3 H+ [periplasm] + 2 Sodium [cytosol] -> 3 H+ [cytosol] + 2 Sodium [periplasm]
   Genes: PJILOCCA_02133

55. Sodium proton antiporter (H:NA is 2) (periplasm)
   2 H+ [periplasm] + Sodium [cytosol] -> 2 H+ [cytosol] + Sodium [periplasm]
   Genes: PJILOCCA_03264

56. Sodium transport out via proton antiport (cytoplasm to periplasm)
   H+ [periplasm] + Sodium [cytosol] -> H+ [cytosol] + Sodium [periplasm]
   Genes: PJILOCCA_00698 or PJILOCCA_02249 or PJILOCCA_04505

57. Ammonia reversible transport (periplasm)
   Ammonium [periplasm] <-> Ammonium [cytosol]
   Genes: PJILOCCA_01129 (can also be spontaneous)

58. NO transport (diffusion)
   Nitric oxide [periplasm] <-> Nitric oxide [cytosol]
   Genes: none (spontaneous)

59. O2 transport via diffusion (periplasm)
   O2 [periplasm] <-> O2 [cytosol]
   Genes: none (spontaneous)

60. Phosphate reversible transport via symport (periplasm)
   H+ [periplasm] + Phosphate [periplasm] -> H+ [cytosol] + Phosphate [cytosol]
   Genes: PJILOCCA_01555

61. Phosphate export via facillated diffusion (periplasm)
   Phosphate [cytosol] -> Phosphate [periplasm]
   Genes: PJILOCCA_04319

62. Phosphate transport via ABC system (uptake, periplasm), EC 3.6.3.27
   ATP [cytosol] + H2O [cytosol] + Phosphate [periplasm] -> ADP [cytosol] + H+ [cytosol] + 2 Phosphate [cytosol]
   Genes: (PJILOCCA_01801 and PJILOCCA_01802 and PJILOCCA_01804) or (PJILOCCA_01801 and PJILOCCA_01802 and PJILOCCA_01803 and PJILOCCA_01804)

63. Selenite transport via diffusion, cytosol
   Selenite [extracellular space] <-> Selenite [cytosol]

64. Selenatenate transport via ABC system (periplasm)
   ATP [cytosol] + H2O [cytosol] + Selenate [periplasm] -> ADP [cytosol] + H+ [cytosol] + Phosphate [cytosol] + Selenate [cytosol]
   Genes: PJILOCCA_01227 or (PJILOCCA_03696 and PJILOCCA_03697 and PJILOCCA_03698 and PJILOCCA_03699) or (PJILOCCA_03696 and PJILOCCA_03697 and PJILOCCA_03698 and PJILOCCA_04258)

65. Selenate reductase
   Menaquinol 8 + Selenate -> H2O + Menaquinone 8 + Selenite  (cytosol)
   Genes: (PJILOCCA_00619 and PJILOCCA_02872) or (PJILOCCA_02870 and PJILOCCA_02872) or (PJILOCCA_00619 and PJILOCCA_02870 and PJILOCCA_02872)

66. Selenate transport via proton symport (periplasm)
   2 H+ [periplasm] + Selenate [periplasm] -> 2 H+ [cytosol] + Selenate [cytosol]
   Genes: PJILOCCA_03696 and PJILOCCA_03697 and PJILOCCA_03698 and PJILOCCA_03699

67. Selenite ABC transporter (periplasm)
   ATP [cytosol] + H2O [cytosol] + Selenite [periplasm] -> ADP [cytosol] + H+ [cytosol] + Phosphate [cytosol] + Selenite [cytosol]
   Genes: (PJILOCCA_03696 and PJILOCCA_03697 and PJILOCCA_03698 and PJILOCCA_03699) or (PJILOCCA_03696 and PJILOCCA_03697 and PJILOCCA_03698 and PJILOCCA_04258)

68. Selenite transport via proton symport (periplasm)
   H+ [periplasm] + Selenite [periplasm] -> H+ [cytosol] + Selenite [cytosol]
   Genes: PJILOCCA_03696 and PJILOCCA_03697 and PJILOCCA_03698 and PJILOCCA_03699

69. Sulfate transport in via proton symport (periplasm to cytoplasm)
   H+ [periplasm] + Sulfate [periplasm] -> H+ [cytosol] + Sulfate [cytosol]
   Genes: PJILOCCA_02239 or PJILOCCA_03686

70. Sulfate transport via ABC system (periplasm), EC 3.6.3.25
   ATP [cytosol] + H2O [cytosol] + Sulfate [periplasm] -> ADP [cytosol] + H+ [cytosol] + Phosphate [cytosol] + Sulfate [cytosol]
   Genes: PJILOCCA_01227 or (PJILOCCA_00794 and PJILOCCA_00795) or (PJILOCCA_01226 and PJILOCCA_01227) or (PJILOCCA_00793 and PJILOCCA_00794 and PJILOCCA_00795) or (PJILOCCA_03696 and PJILOCCA_03697 and PJILOCCA_03698 and PJILOCCA_03699) or (PJILOCCA_03696 and PJILOCCA_03697 and PJILOCCA_03698 and PJILOCCA_04258)

71. Thiosulfate transport via ABC system (periplasm), EC 3.6.3.25
   ATP [cytosol] + H2O [cytosol] + Thiosulfate [periplasm] -> ADP [cytosol] + H+ [cytosol] + Phosphate [cytosol] + Thiosulfate [cytosol]
   Genes: PJILOCCA_01227 or (PJILOCCA_01226 and PJILOCCA_01227) or (PJILOCCA_03696 and PJILOCCA_03697 and PJILOCCA_03698 and PJILOCCA_03699) or (PJILOCCA_03696 and PJILOCCA_03697 and PJILOCCA_03698 and PJILOCCA_04258)

72. Cadmium (Cd+2) ABC transporter (periplasm), EC 3.6.3.3, 3.6.3.46
   ATP [cytosol] + Cadmium [cytosol] + H2O [cytosol] -> ADP [cytosol] + Cadmium [periplasm] + H+ [cytosol] + Phosphate [cytosol]
   Genes: PJILOCCA_01539

73. Cadmium (+2) transport in via permease (no H+)
   Cadmium [periplasm] -> Cadmium [cytosol]
   Genes: PJILOCCA_02975

74. Cadmium (Cd+2) transport out via proton antiport (periplasm)
   Cadmium [cytosol] + H+ [periplasm] -> Cadmium [periplasm] + H+ [cytosol]
   Genes: PJILOCCA_00810 or PJILOCCA_04256

75. Chloride transport out via proton antiport (2:1) (periplasm)
   2 Chloride [cytosol] + H+ [periplasm] -> 2 Chloride [periplasm] + H+ [cytosol]
   Genes: PJILOCCA_02274 or PJILOCCA_02874 or PJILOCCA_03408

76. Chloride ion transport in via diffusion (periplasm)
   Chloride [periplasm] -> Chloride [cytosol]
   Genes: PJILOCCA_02274

77. Cobalt (Co+2) ABC transporter (periplasm)
   ATP [cytosol] + Co2+ [cytosol] + H2O [cytosol] -> ADP [cytosol] + Co2+ [periplasm] + H+ [cytosol] + Phosphate [cytosol]
   Genes: PJILOCCA_01539

78. Cobalt transport in via permease (no H+)
   Co2+ [periplasm] -> Co2+ [cytosol]
   Genes: PJILOCCA_02975 or PJILOCCA_04593

79. Cobalt (Co+2) transport out via proton antiport (periplasm)
   Co2+ [cytosol] + H+ [periplasm] -> Co2+ [periplasm] + H+ [cytosol]
   Genes: PJILOCCA_00810 or PJILOCCA_04256

80. Cobalt II transport via ABC system periplasm I
   ATP [cytosol] + Co2+ [periplasm] + H2O [cytosol] -> ADP [cytosol] + Co2+ [cytosol] + H+ [cytosol] + Phosphate [cytosol]
   Genes: PJILOCCA_01895 and PJILOCCA_01896 and PJILOCCA_01897 and PJILOCCA_01898

81. Potassium ABC transporter (periplasm), EC 3.6.3.10, 3.6.3.12
   ATP [cytosol] + H2O [cytosol] + Potassium [periplasm] -> ADP [cytosol] + H+ [cytosol] + Potassium [cytosol] + Phosphate [cytosol]
   Genes: PJILOCCA_00877 or PJILOCCA_00879 or (PJILOCCA_00876 and PJILOCCA_00877) or (PJILOCCA_00876 and PJILOCCA_00877 and PJILOCCA_00878)

82. Potassium transport out via proton antiport (periplasm)
   H+ [periplasm] + Potassium [cytosol] -> H+ [cytosol] + Potassium [periplasm]
   Genes: PJILOCCA_00698 or PJILOCCA_01096 or PJILOCCA_01430 or PJILOCCA_02138 or PJILOCCA_02249 or PJILOCCA_03299

83. Potassium transport in via proton symport (periplasm)
   H+ [periplasm] + Potassium [periplasm] -> H+ [cytosol] + Potassium [cytosol]
   Genes: PJILOCCA_01824 or PJILOCCA_04561 or (PJILOCCA_02652 and PJILOCCA_04693) or (PJILOCCA_02652 and PJILOCCA_02957 and PJILOCCA_04693) or (PJILOCCA_02652 and PJILOCCA_04561 and PJILOCCA_04693)

84. Manganese (Mn+2) transport out via proton antiport (periplasm)
   H+ [periplasm] + Manganese [cytosol] -> H+ [cytosol] + Manganese [periplasm]
   Genes: PJILOCCA_00810 or PJILOCCA_04256

85. Manganese transport in via permease (no H+)
   Manganese [periplasm] -> Manganese [cytosol]
   Genes: PJILOCCA_02975

86. Manganese Mn2 transport via ABC system periplasm, EC 3.6.3.35
   ATP [cytosol] + H2O [cytosol] + Manganese [periplasm] -> ADP [cytosol] + H+ [cytosol] + Manganese [cytosol] + Phosphate [cytosol]
   Genes: PJILOCCA_03239 or PJILOCCA_04134 or (PJILOCCA_04133 and PJILOCCA_04134 and PJILOCCA_04135 and PJILOCCA_04136)

87. Nickle (Ni+2) ABC transporter (periplasm), EC 3.6.3.24
   ATP [cytosol] + H2O [cytosol] + Nickel [cytosol] -> ADP [cytosol] + H+ [cytosol] + Nickel [periplasm] + Phosphate [cytosol]
   Genes: PJILOCCA_01539 or PJILOCCA_02811

88. Nickel (+2) transport in via permease (no H+)
   Nickel [periplasm] -> Nickel [cytosol]
   Genes: PJILOCCA_02897 or PJILOCCA_04593

89. Nickle (Ni+2) transport out via proton antiport (periplasm)
   H+ [periplasm] + Nickel [cytosol] -> H+ [cytosol] + Nickel [periplasm]
   Genes: PJILOCCA_00810 or PJILOCCA_04256

90. Nickel transport via ABC system (uptake, periplasm), EC 3.6.3.24
   ATP [cytosol] + H2O [cytosol] + Nickel [periplasm] -> ADP [cytosol] + H+ [cytosol] + Nickel [cytosol] + Phosphate [cytosol]
   Genes: PJILOCCA_02811 or PJILOCCA_03581 or (PJILOCCA_00328 and PJILOCCA_00329 and PJILOCCA_00330 and PJILOCCA_00331 and PJILOCCA_00332)

91. Nitrite transport in via proton symport, reversible (periplasm)
   H+ [periplasm] + Nitrite [periplasm] -> H+ [cytosol] + Nitrite [cytosol]
   Genes: PJILOCCA_01447 or PJILOCCA_02257

92. Nitrate transport in via nitrite antiport (periplasm)
   Nitrite [cytosol] + Nitrate [periplasm] -> Nitrite [periplasm] + Nitrate [cytosol]
   Genes: PJILOCCA_02257 or PJILOCCA_02800

93. Zinc (Zn+2) ABC transporter, efflux (periplasm), EC 3.6.3.5
   ATP [cytosol] + H2O [cytosol] + Zinc [cytosol] -> ADP [cytosol] + H+ [cytosol] + Phosphate [cytosol] + Zinc [periplasm]
   Genes: PJILOCCA_01539

94. Zinc transport in via permease (no H+)
   Zinc [periplasm] -> Zinc [cytosol]
   Genes: PJILOCCA_02975

95. Zinc (Zn+2) transport out via proton antiport (periplasm)
   H+ [periplasm] + Zinc [cytosol] -> H+ [cytosol] + Zinc [periplasm]
   Genes: PJILOCCA_00810 or PJILOCCA_04256

96. Zinc (Zn+2) transport via ABC system (periplasm), EC 3.6.3.5
   ATP [cytosol] + H2O [cytosol] + Zinc [periplasm] -> ADP [cytosol] + H+ [cytosol] + Phosphate [cytosol] + Zinc [cytosol]
   Genes: PJILOCCA_01432 or PJILOCCA_03239 or (PJILOCCA_00365 and PJILOCCA_00367) or (PJILOCCA_00366 and PJILOCCA_00367) or (PJILOCCA_00365 and PJILOCCA_00366 and PJILOCCA_00367)

Genes: PJILOCCA_02249, PJILOCCA_03146, PJILOCCA_01539, PJILOCCA_00810, PJILOCCA_04256, PJILOCCA_02975, PJILOCCA_02274, PJILOCCA_02874, PJILOCCA_03408, PJILOCCA_04593, PJILOCCA_03383, PJILOCCA_01973, PJILOCCA_00270, PJILOCCA_02675, PJILOCCA_01895, PJILOCCA_01896, PJILOCCA_01897, PJILOCCA_01898, PJILOCCA_00982, PJILOCCA_00984, PJILOCCA_00985, PJILOCCA_00986, PJILOCCA_02612, PJILOCCA_02949, PJILOCCA_02950, PJILOCCA_00991, PJILOCCA_02478, PJILOCCA_00990, PJILOCCA_00575, PJILOCCA_02783, PJILOCCA_01475, PJILOCCA_03768, PJILOCCA_04133, PJILOCCA_04134, PJILOCCA_04135, PJILOCCA_04136, PJILOCCA_02266, PJILOCCA_03028, PJILOCCA_00526, PJILOCCA_00527, PJILOCCA_00528, PJILOCCA_01904, PJILOCCA_01905, PJILOCCA_01906, PJILOCCA_02971, PJILOCCA_03457, PJILOCCA_04568, PJILOCCA_03404, PJILOCCA_03406, PJILOCCA_03405, PJILOCCA_00727, PJILOCCA_04645, PJILOCCA_00877, PJILOCCA_00879, PJILOCCA_00876, PJILOCCA_00878, PJILOCCA_01824, PJILOCCA_04561, PJILOCCA_02652, PJILOCCA_04693, PJILOCCA_02957, PJILOCCA_00698, PJILOCCA_01096, PJILOCCA_01430, PJILOCCA_02138, PJILOCCA_03299, PJILOCCA_02417, PJILOCCA_01553, PJILOCCA_03581, PJILOCCA_03239, PJILOCCA_01227, PJILOCCA_00794, PJILOCCA_00795, PJILOCCA_01226, PJILOCCA_00793, PJILOCCA_03696, PJILOCCA_03697, PJILOCCA_03698, PJILOCCA_03699, PJILOCCA_04258, PJILOCCA_02133, PJILOCCA_03264, PJILOCCA_04505, PJILOCCA_01129, PJILOCCA_02811, PJILOCCA_02897, PJILOCCA_00328, PJILOCCA_00329, PJILOCCA_00330, PJILOCCA_00331, PJILOCCA_00332, PJILOCCA_01447, PJILOCCA_02257, PJILOCCA_02800, PJILOCCA_01555, PJILOCCA_04319, PJILOCCA_01801, PJILOCCA_01802, PJILOCCA_01804, PJILOCCA_01803, PJILOCCA_00619, PJILOCCA_02872, PJILOCCA_02870, PJILOCCA_02239, PJILOCCA_03686, PJILOCCA_01432, PJILOCCA_00365, PJILOCCA_00367, PJILOCCA_00366

Subsystem: Inorganic Ion Transport and Metabolism